One subsystem of AGORA2 Staphylococcus aureus A5948, a genome-scale metabolic model of Staphylococcus aureus A5948, version 2.01: 124 reactions and 11 genes.

reaction | equation | compartment | EC | gene rule | PMID
2-methylpropionyl-ACPmalonyl-[acyl-carrier-protein] C-acyltransferase (decarboxylating) | 2-methylpropionyl-ACP,isobutyryl-ACP + H+ + Malonyl-[acyl-carrier protein] -> 4-methyl-3-oxo-pentanoyl-ACP + acyl carrier protein + CO2 | cytosol | 2.3.1.41 | SAGG_RS14010 and SAGG_RS14015 | -
4-methyl-3-oxo-pentanoyl-ACPNADP+ oxidoreductase | 4-methyl-3-oxo-pentanoyl-ACP + H+ + NADPH <-> 4-methyl-3-hydroxy-pentanoyl-ACP + NADP+ | cytosol | 1.1.1.100 | SAGG_RS16210 | -
3-methylbutanoyl-ACPmalonyl-[acyl-carrier-protein] C-acyltransferase (decarboxylating) | 3-methylbutanoyl-ACP,isovaleryl-ACP + H+ + Malonyl-[acyl-carrier protein] -> 5-methyl-3-oxo-hexanoyl-ACP + acyl carrier protein + CO2 | cytosol | 2.3.1.41 | SAGG_RS14015 and SAGG_RS14010 | -
5-methyl-3-oxo-hexanoyl-ACPNADP+ oxidoreductase | 5-methyl-3-oxo-hexanoyl-ACP + H+ + NADPH <-> 5-methyl-3-hydroxy-hexanoyl-ACP + NADP+ | cytosol | 1.1.1.100 | SAGG_RS16210 | -
5-methyl-3-hydroxy-hexanoyl-ACP hydro-lyase | 5-methyl-3-hydroxy-hexanoyl-ACP -> 5-methyl-trans-hex-2-enoyl-ACP + H2O | cytosol | 4.2.1.59 | - | -
5-methyl-trans-hex-2-enoyl-ACPNAD+ oxidoreductase (A-specific) | 5-methyl-trans-hex-2-enoyl-ACP + H+ + NADH -> 5-methyl-hexanoyl-ACP + NAD+ | cytosol | 1.3.1.9 | SAGG_RS13880 | -
5-methyl-hexanoyl-ACPmalonyl-[acyl-carrier-protein] C-acyltransferase (decarboxylating) | 5-methyl-hexanoyl-ACP + H+ + Malonyl-[acyl-carrier protein] -> 7-methyl-3-oxo-octanoyl-ACP + acyl carrier protein + CO2 | cytosol | 2.3.1.41 | SAGG_RS14015 and SAGG_RS14010 | -
7-methyl-3-oxo-octanoyl-ACPNADP+ oxidoreductase | 7-methyl-3-oxo-octanoyl-ACP + H+ + NADPH <-> 7-methyl-3-hydroxy-octanoyl-ACP + NADP+ | cytosol | 1.1.1.100 | SAGG_RS16210 | -
7-methyl-3-hydroxy-octanoyl-ACP hydro-lyase | 7-methyl-3-hydroxy-octanoyl-ACP -> 7-methyl-trans-oct-2-enoyl-ACP + H2O | cytosol | 4.2.1.59 | - | -
7-methyl-trans-oct-2-enoyl-ACPNAD+ oxidoreductase (A-specific) | 7-methyl-trans-oct-2-enoyl-ACP + H+ + NADH -> 7-methyl-octanoyl-ACP + NAD+ | cytosol | 1.3.1.9 | SAGG_RS13880 | -
7-methyl-octanoyl-ACPmalonyl-[acyl-carrier-protein] C-acyltransferase (decarboxylating) | 7-methyl-octanoyl-ACP + H+ + Malonyl-[acyl-carrier protein] -> 9-methyl-3-oxo-decanoyl-ACP + acyl carrier protein + CO2 | cytosol | 2.3.1.41 | SAGG_RS14010 and SAGG_RS14015 | -
9-methyl-3-oxo-decanoyl-ACPNADP+ oxidoreductase | 9-methyl-3-oxo-decanoyl-ACP + H+ + NADPH <-> 9-methyl-3-hydroxy-decanoyl-ACP + NADP+ | cytosol | 1.1.1.100 | SAGG_RS16210 | -
9-methyl-3-hydroxy-decanoyl-ACP hydro-lyase | 9-methyl-3-hydroxy-decanoyl-ACP -> 9-methyl-trans-dec-2-enoyl-ACP + H2O | cytosol | 4.2.1.59 | - | -
9-methyl-trans-dec-2-enoyl-ACPNAD+ oxidoreductase (A-specific) | 9-methyl-trans-dec-2-enoyl-ACP + H+ + NADH -> 9-methyl-decanoyl-ACP + NAD+ | cytosol | 1.3.1.9 | SAGG_RS13880 | -
9-methyl-decanoyl-ACPmalonyl-[acyl-carrier-protein] C-acyltransferase (decarboxylating) | 9-methyl-decanoyl-ACP + H+ + Malonyl-[acyl-carrier protein] -> 11-methyl-3-oxo-dodecanoyl-ACP + acyl carrier protein + CO2 | cytosol | 2.3.1.41 | SAGG_RS14015 and SAGG_RS14010 | -
11-methyl-3-oxo-dodecanoyl-ACPNADP+ oxidoreductase | 11-methyl-3-oxo-dodecanoyl-ACP + H+ + NADPH <-> 11-methyl-3-hydroxy-dodecanoyl-ACP + NADP+ | cytosol | 1.1.1.100 | SAGG_RS16210 | -
11-methyl-3-hydroxy-dodecanoyl-ACP hydro-lyase | 11-methyl-3-hydroxy-dodecanoyl-ACP -> 11-methyl-trans-dodec-2-enoyl-ACP + H2O | cytosol | 4.2.1.59 | - | -
11-methyl-trans-dodec-2-enoyl-ACPNAD+ oxidoreductase (A-specific) | 11-methyl-trans-dodec-2-enoyl-ACP + H+ + NADH -> 11-methyl-dodecanoyl-ACP + NAD+ | cytosol | 1.3.1.9 | SAGG_RS13880 | -
11-methyl-dodecanoyl-ACPmalonyl-[acyl-carrier-protein] C-acyltransferase (decarboxylating) | 11-methyl-dodecanoyl-ACP + H+ + Malonyl-[acyl-carrier protein] -> 13-methyl-3-oxo-tetra-decanoyl-ACP + acyl carrier protein + CO2 | cytosol | 2.3.1.41 | SAGG_RS14015 and SAGG_RS14010 | -
13-methyl-3-oxo-tetra-decanoyl-ACPNADP+ oxidoreductase | 13-methyl-3-oxo-tetra-decanoyl-ACP + H+ + NADPH <-> 13-methyl-3-hydroxy-tetra-decanoyl-ACP + NADP+ | cytosol | 1.1.1.100 | SAGG_RS16210 | -
13-methyl-3-hydroxy-tetra-decanoyl-ACP hydro-lyase | 13-methyl-3-hydroxy-tetra-decanoyl-ACP -> 13-methyl-trans-tetra-dec-2-enoyl-ACP + H2O | cytosol | 4.2.1.59 | - | -
13-methyl-trans-tetra-dec-2-enoyl-ACPNAD+ oxidoreductase (A-specific) | 13-methyl-trans-tetra-dec-2-enoyl-ACP + H+ + NADH -> 13-methyl-tetra-decanoyl-ACP + NAD+ | cytosol | 1.3.1.9 | SAGG_RS13880 | -
13-methyl-tetra-decanoyl-ACPmalonyl-[acyl-carrier-protein] C-acyltransferase (decarboxylating) | 13-methyl-tetra-decanoyl-ACP + H+ + Malonyl-[acyl-carrier protein] -> 15-methyl-3-oxo-hexa-decanoyl-ACP + acyl carrier protein + CO2 | cytosol | 2.3.1.41 | SAGG_RS14010 and SAGG_RS14015 | -
15-methyl-3-oxo-hexa-decanoyl-ACPNADP+ oxidoreductase | 15-methyl-3-oxo-hexa-decanoyl-ACP + H+ + NADPH <-> 15-methyl-3-hydroxy-hexa-decanoyl-ACP + NADP+ | cytosol | 1.1.1.100 | SAGG_RS16210 | -
15-methyl-3-hydroxy-hexa-decanoyl-ACP hydro-lyase | 15-methyl-3-hydroxy-hexa-decanoyl-ACP -> 15-methyl-trans-hexa-dec-2-enoyl-ACP + H2O | cytosol | 4.2.1.59 | - | -
15-methyl-trans-hexa-dec-2-enoyl-ACPNAD+ oxidoreductase (A-specific) | 15-methyl-trans-hexa-dec-2-enoyl-ACP + H+ + NADH -> 15-methyl-hexa-decanoyl-ACP + NAD+ | cytosol | 1.3.1.9 | SAGG_RS13880 | -
4-methyl-3-oxo-hexanoyl-ACPmalonyl-[acyl-carrier-protein] C-acyltransferase (decarboxylating) | 2-methylbutanoyl-ACP,2-methylbutyryl-ACP + H+ + Malonyl-[acyl-carrier protein] -> 4-methyl-3-oxo-hexanoyl-ACP + acyl carrier protein + CO2 | cytosol | 2.3.1.41 | SAGG_RS14015 and SAGG_RS14010 | -
4-methyl-3-oxo-hexanoyl-ACPNADP+ oxidoreductase | 4-methyl-3-oxo-hexanoyl-ACP + H+ + NADPH <-> 4-methyl-3-hydroxy-hexanoyl-ACP + NADP+ | cytosol | 1.1.1.100 | SAGG_RS16210 | -
4-methyl-3-hydroxy-hexanoyl-ACP hydro-lyase | 4-methyl-3-hydroxy-hexanoyl-ACP -> 4-methyl-trans-hex-2-enoyl-ACP + H2O | cytosol | 4.2.1.59 | - | -
4-methyl-trans-hex-2-enoyl-ACPNAD+ oxidoreductase (A-specific) | 4-methyl-trans-hex-2-enoyl-ACP + H+ + NADH -> 4-methyl-hexanoyl-ACP + NAD+ | cytosol | 1.3.1.9 | SAGG_RS13880 | -
4-methyl-hexanoyl-ACPmalonyl-[acyl-carrier-protein] C-acyltransferase (decarboxylating) | 4-methyl-hexanoyl-ACP + H+ + Malonyl-[acyl-carrier protein] -> 6-methyl-3-oxo-octanoyl-ACP + acyl carrier protein + CO2 | cytosol | 2.3.1.41 | SAGG_RS14010 and SAGG_RS14015 | -
6-methyl-3-oxo-octanoyl-ACPNADP+ oxidoreductase | 6-methyl-3-oxo-octanoyl-ACP + H+ + NADPH <-> 6-methyl-3-hydroxy-octanoyl-ACP + NADP+ | cytosol | 1.1.1.100 | SAGG_RS16210 | -
6-methyl-3-hydroxy-octanoyl-ACP hydro-lyase | 6-methyl-3-hydroxy-octanoyl-ACP -> 6-methyl-trans-oct-2-enoyl-ACP + H2O | cytosol | 4.2.1.59 | - | -
6-methyl-trans-oct-2-enoyl-ACPNAD+ oxidoreductase (A-specific) | 6-methyl-trans-oct-2-enoyl-ACP + H+ + NADH -> 6-methyl-octanoyl-ACP + NAD+ | cytosol | 1.3.1.9 | SAGG_RS13880 | -
6-methyl-octanoyl-ACPmalonyl-[acyl-carrier-protein] C-acyltransferase (decarboxylating) | 6-methyl-octanoyl-ACP + H+ + Malonyl-[acyl-carrier protein] -> 8-methyl-3-oxo-decanoyl-ACP + acyl carrier protein + CO2 | cytosol | 2.3.1.41 | SAGG_RS14015 and SAGG_RS14010 | -
8-methyl-3-oxo-decanoyl-ACPNADP+ oxidoreductase | 8-methyl-3-oxo-decanoyl-ACP + H+ + NADPH <-> 8-methyl-3-hydroxy-decanoyl-ACP + NADP+ | cytosol | 1.1.1.100 | SAGG_RS16210 | -
8-methyl-3-hydroxy-decanoyl-ACP hydro-lyase | 8-methyl-3-hydroxy-decanoyl-ACP -> 8-methyl-trans-dec-2-enoyl-ACP + H2O | cytosol | 4.2.1.59 | - | -
8-methyl-trans-dec-2-enoyl-ACPNAD+ oxidoreductase (A-specific) | 8-methyl-trans-dec-2-enoyl-ACP + H+ + NADH -> 8-methyl-decanoyl-ACP + NAD+ | cytosol | 1.3.1.9 | SAGG_RS13880 | -
8-methyl-decanoyl-ACPmalonyl-[acyl-carrier-protein] C-acyltransferase (decarboxylating) | 8-methyl-decanoyl-ACP + H+ + Malonyl-[acyl-carrier protein] -> 10-methyl-3-oxo-dodecanoyl-ACP + acyl carrier protein + CO2 | cytosol | 2.3.1.41 | SAGG_RS14010 and SAGG_RS14015 | -
10-methyl-3-oxo-dodecanoyl-ACPNADP+ oxidoreductase | 10-methyl-3-oxo-dodecanoyl-ACP + H+ + NADPH <-> 10-methyl-3-hydroxy-dodecanoyl-ACP + NADP+ | cytosol | 1.1.1.100 | SAGG_RS16210 | -
10-methyl-3-hydroxy-dodecanoyl-ACP hydro-lyase | 10-methyl-3-hydroxy-dodecanoyl-ACP -> 10-methyl-trans-dodec-2-enoyl-ACP + H2O | cytosol | 4.2.1.59 | - | -
10-methyl-trans-dodec-2-enoyl-ACPNAD+ oxidoreductase (A-specific) | 10-methyl-trans-dodec-2-enoyl-ACP + H+ + NADH -> 10-methyl-dodecanoyl-ACP + NAD+ | cytosol | 1.3.1.9 | SAGG_RS13880 | -
10-methyl-dodecanoyl-ACPmalonyl-[acyl-carrier-protein] C-acyltransferase (decarboxylating) | 10-methyl-dodecanoyl-ACP + H+ + Malonyl-[acyl-carrier protein] -> 12-methyl-3-oxo-tetra-decanoyl-ACP + acyl carrier protein + CO2 | cytosol | 2.3.1.41 | SAGG_RS14010 and SAGG_RS14015 | -
12-methyl-3-oxo-tetra-decanoyl-ACPNADP+ oxidoreductase | 12-methyl-3-oxo-tetra-decanoyl-ACP + H+ + NADPH <-> 12-methyl-3-hydroxy-tetra-decanoyl-ACP + NADP+ | cytosol | 1.1.1.100 | SAGG_RS16210 | -
12-methyl-3-hydroxy-tetra-decanoyl-ACP hydro-lyase | 12-methyl-3-hydroxy-tetra-decanoyl-ACP -> 12-methyl-trans-tetra-dec-2-enoyl-ACP + H2O | cytosol | 4.2.1.59 | - | -
12-methyl-trans-tetra-dec-2-enoyl-ACPNAD+ oxidoreductase (A-specific) | 12-methyl-trans-tetra-dec-2-enoyl-ACP + H+ + NADH -> 12-methyl-tetra-decanoyl-ACP + NAD+ | cytosol | 1.3.1.9 | SAGG_RS13880 | -
12-methyl-tetra-decanoyl-ACPmalonyl-[acyl-carrier-protein] C-acyltransferase (decarboxylating) | 12-methyl-tetra-decanoyl-ACP + H+ + Malonyl-[acyl-carrier protein] -> 14-methyl-3-oxo-hexa-decanoyl-ACP + acyl carrier protein + CO2 | cytosol | 2.3.1.41 | SAGG_RS14010 and SAGG_RS14015 | -
14-methyl-3-oxo-hexa-decanoyl-ACPNADP+ oxidoreductase | 14-methyl-3-oxo-hexa-decanoyl-ACP + H+ + NADPH <-> 14-methyl-3-hydroxy-hexa-decanoyl-ACP + NADP+ | cytosol | 1.1.1.100 | SAGG_RS16210 | -
14-methyl-3-hydroxy-hexa-decanoyl-ACP hydro-lyase | 14-methyl-3-hydroxy-hexa-decanoyl-ACP -> 14-methyl-trans-hexa-dec-2-enoyl-ACP + H2O | cytosol | 4.2.1.59 | - | -
14-methyl-trans-hexa-dec-2-enoyl-ACPNAD+ oxidoreductase (A-specific) | 14-methyl-trans-hexa-dec-2-enoyl-ACP + H+ + NADH -> 14-methyl-hexa-decanoyl-ACP + NAD+ | cytosol | 1.3.1.9 | SAGG_RS13880 | -
acyl-CoA dehydrogenase (octanoyl-CoA), reversed | H+ + NADH + trans-Oct-2-enoyl-CoA -> NAD+ + Octanoyl-CoA (n-C8:0CoA) | cytosol | 1.3.8.7, 1.3.8.8 | SAGG_RS11785 or SAGG_RS07470 | -
acyl-CoA dehydrogenase (decanoyl-CoA), reversed | trans-Dec-2-enoyl-CoA + H+ + NADH -> Decanoyl-CoA (n-C10:0CoA) + NAD+ | cytosol | 1.3.8.7, 1.3.8.8 | SAGG_RS11785 or SAGG_RS07470 | -
acyl-CoA dehydrogenase (dodecanoyl-CoA), reversed | trans-Dodec-2-enoyl-CoA + H+ + NADH -> Dodecanoyl-CoA (n-C12:0CoA) + NAD+ | cytosol | 1.3.8.7, 1.3.8.8 | SAGG_RS07470 or SAGG_RS11785 | -
acyl-CoA dehydrogenase (tetradecanoyl-CoA), reversed | H+ + NADH + trans-Tetradec-2-enoyl-CoA -> NAD+ + Tetradecanoyl-CoA (n-C14:0CoA) | cytosol | 1.3.8.7, 1.3.8.8 | SAGG_RS07470 or SAGG_RS11785 | -
acyl-CoA dehydrogenase (hexadecanoyl-CoA), irreversible | H+ + trans-Hexadec-2-enoyl-CoA + NADH -> NAD+ + Palmitoyl-CoA (n-C16:0CoA) | cytosol | 1.3.8.7, 1.3.8.8 | SAGG_RS11785 or SAGG_RS07470 | -
10-methyl-trans-undec-2-enoyl-ACPNAD+ oxidoreductase (A-specific) | 10-methyl-trans-undec-2-enoyl-ACP + H+ + NADH -> 10-methyl-undecanoyl-ACP + NAD+ | cytosol | 1.3.1.9 | SAGG_RS13880 | -
10-methyl-undecanoyl-ACPmalonyl-[acyl-carrier-protein] C-acyltransferase (decarboxylating) | 10-methyl-undecanoyl-ACP + H+ + Malonyl-[acyl-carrier protein] -> 12-methyl-3-oxo-tridecanoyl-ACP + acyl carrier protein + CO2 | cytosol | 2.3.1.41 | SAGG_RS14010 and SAGG_RS14015 | -
12-methyl-3-oxo-tridecanoyl-ACPNADP+ oxidoreductase | 12-methyl-3-oxo-tridecanoyl-ACP + H+ + NADPH <-> 12-methyl-3-hydroxy-tridecanoyl-ACP + NADP+ | cytosol | 1.1.1.100 | SAGG_RS16210 | -
12-methyl-trans-tridec-2-enoyl-ACPNAD+ oxidoreductase (A-specific) | 12-methyl-trans-tridec-2-enoyl-ACP + H+ + NADH -> 12-methyl-tridecanoyl-ACP + NAD+ | cytosol | 1.3.1.9 | SAGG_RS13880 | -
12-methyl-tridecanoyl-ACPmalonyl-[acyl-carrier-protein] C-acyltransferase (decarboxylating) | 12-methyl-tridecanoyl-ACP + H+ + Malonyl-[acyl-carrier protein] -> 14-methyl-3-oxo-pentadecanoyl-ACP + acyl carrier protein + CO2 | cytosol | 2.3.1.41 | SAGG_RS14015 and SAGG_RS14010 | -
14-methyl-3-oxo-pentadecanoyl-ACPNADP+ oxidoreductase | 14-methyl-3-oxo-pentadecanoyl-ACP + H+ + NADPH <-> 14-methyl-3-hydroxy-pentadecanoyl-ACP + NADP+ | cytosol | 1.1.1.100 | SAGG_RS16210 | -
14-methyl-trans-pentadec-2-enoyl-ACPNAD+ oxidoreductase (A-specific) | 14-methyl-trans-pentadec-2-enoyl-ACP + H+ + NADH -> 14-methyl-pentadecanoyl-ACP + NAD+ | cytosol | 1.3.1.9 | SAGG_RS13880 | -
4-methyl-trans-pent-2-enoyl-ACPNAD+ oxidoreductase (A-specific) | 4-methyl-trans-pent-2-enoyl-ACP + H+ + NADH -> 4-methyl-pentanoyl-ACP + NAD+ | cytosol | 1.3.1.9 | SAGG_RS13880 | -
4-methyl-pentanoyl-ACPmalonyl-[acyl-carrier-protein] C-acyltransferase (decarboxylating) | 4-methyl-pentanoyl-ACP + H+ + Malonyl-[acyl-carrier protein] -> 6-methyl-3-oxo-heptanoyl-ACP + acyl carrier protein + CO2 | cytosol | 2.3.1.41 | SAGG_RS14015 and SAGG_RS14010 | -
6-methyl-3-oxo-heptanoyl-ACPNADP+ oxidoreductase | 6-methyl-3-oxo-heptanoyl-ACP + H+ + NADPH <-> 6-methyl-3-hydroxy-heptanoyl-ACP + NADP+ | cytosol | 1.1.1.100 | SAGG_RS16210 | -
6-methyl-trans-hept-2-enoyl-ACPNAD+ oxidoreductase (A-specific) | 6-methyl-trans-hept-2-enoyl-ACP + H+ + NADH -> 6-methyl-heptanoyl-ACP + NAD+ | cytosol | 1.3.1.9 | SAGG_RS13880 | -
6-methyl-heptanoyl-ACPmalonyl-[acyl-carrier-protein] C-acyltransferase (decarboxylating) | 6-methyl-heptanoyl-ACP + H+ + Malonyl-[acyl-carrier protein] -> 8-methyl-3-oxo-nonanoyl-ACP + acyl carrier protein + CO2 | cytosol | 2.3.1.41 | SAGG_RS14010 and SAGG_RS14015 | -
8-methyl-3-oxo-nonanoyl-ACPNADP+ oxidoreductase | 8-methyl-3-oxo-nonanoyl-ACP + H+ + NADPH <-> 8-methyl-3-hydroxy-nonanoyl-ACP + NADP+ | cytosol | 1.1.1.100 | SAGG_RS16210 | -
8-methyl-trans-non-2-enoyl-ACPNAD+ oxidoreductase (A-specific) | 8-methyl-trans-non-2-enoyl-ACP + H+ + NADH -> 8-methyl-nonanoyl-ACP + NAD+ | cytosol | 1.3.1.9 | SAGG_RS13880 | -
8-methyl-nonanoyl-ACPmalonyl-[acyl-carrier-protein] C-acyltransferase (decarboxylating) | 8-methyl-nonanoyl-ACP + H+ + Malonyl-[acyl-carrier protein] -> 10-methyl-3-oxo-undecanoyl-ACP + acyl carrier protein + CO2 | cytosol | 2.3.1.41 | SAGG_RS14010 and SAGG_RS14015 | -
10-methyl-3-oxo-undecanoyl-ACPNADP+ oxidoreductase | 10-methyl-3-oxo-undecanoyl-ACP + H+ + NADPH <-> 10-methyl-3-hydroxy-undecanoyl-ACP + NADP+ | cytosol | 1.1.1.100 | SAGG_RS16210 | -
2-Methylprop-2-enoyl-CoA (2-Methylbut-2-enoyl-CoA) | 2-methylcrotonoyl-CoA(4-) + H2O <-> (2S,3S)-3-hydroxy-2-methylbutanoyl-CoA(4-) | cytosol | 4.2.1.17 | SAGG_RS12030 | -
3-hydroxyacyl-CoA dehydrogenase (2-Methylacetoacetyl-CoA) | (2S,3S)-3-hydroxy-2-methylbutanoyl-CoA(4-) + NAD+ <-> 2-methylacetoacetyl-CoA(4-) + H+ + NADH | cytosol | 1.1.1.35 | (SAGG_RS12030 or SAGG_RS17360) and SAGG_RS12030 | -
Fatty-Acid- Coenzyme A Ligase (Tetradecanoate) | ATP + CoA + tetradecanoate (n-C14:0) -> AMP + Diphosphate + Tetradecanoyl-CoA (n-C14:0CoA) | cytosol | 6.2.1.3 | SAGG_RS12040 or SAGG_RS11805 or SAGG_RS08670 | -
C160 Fatty Acid Activation | ATP + CoA + Hexadecanoate (n-C16:0) -> AMP + Palmitoyl-CoA (n-C16:0CoA) + Diphosphate | cytosol | 6.2.1.3 | SAGG_RS11805 or SAGG_RS12040 or SAGG_RS08670 | -
Fatty-Acid- Coenzyme A Ligase (Hexadecenoate) | ATP + CoA + Hexadecenoate (n-C16:1) <-> AMP + Hexadecenoyl-CoA (n-C16:1CoA) + Diphosphate | cytosol | - | SAGG_RS08670 or SAGG_RS12040 or SAGG_RS11805 | -
C180 Fatty Acid Activation | ATP + CoA + octadecanoate (n-C18:0) -> AMP + Diphosphate + Stearoyl-CoA (n-C18:0CoA) | cytosol | 6.2.1.3 | SAGG_RS11805 or SAGG_RS12040 or SAGG_RS08670 | -
C181 Fatty Acid Activation | ATP + CoA + octadecenoate (n-C18:1) -> AMP + Octadecenoyl-CoA (n-C18:1CoA) + Diphosphate | cytosol | 6.2.1.3 | SAGG_RS08670 or SAGG_RS11805 or SAGG_RS12040 | -
fatty-acid--CoA ligase (ANTEISO15) | ATP + CoA + Fatty acid (Anteiso-C15:0) <-> fa4coa,Anteiso-C15:0 CoA Anteisopentadecanoyl-CoA + AMP + Diphosphate | cytosol | 6.2.1.3 | SAGG_RS08670 or SAGG_RS11805 or SAGG_RS12040 | -
fatty-acid--CoA ligase (ANTEISO17) | ATP + CoA + Fatty acid (Anteiso-C17:0) <-> fa12coa,Anteiso-C17:0 CoA Anteisoheptadecanoyl-CoA + AMP + Diphosphate | cytosol | 6.2.1.3 | SAGG_RS08670 or SAGG_RS11805 or SAGG_RS12040 | -
fatty-acid--CoA ligase (ISO14) | ATP + CoA + Fatty acid (Iso-C14:0) <-> AMP + fa1coa,Iso-C14:0 CoA Isotetradecanoyl-CoA + Diphosphate | cytosol | 6.2.1.3 | SAGG_RS08670 or SAGG_RS12040 or SAGG_RS11805 | -
fatty-acid--CoA ligase (ISO15) | ATP + CoA + Fatty acid (Iso-C15:0) <-> AMP + fa3coa,Iso-C15:0 CoA Isopentadecanoyl-CoA + Diphosphate | cytosol | 6.2.1.3 | SAGG_RS11805 or SAGG_RS12040 or SAGG_RS08670 | -
fatty-acid--CoA ligase (ISO16) | ATP + CoA + Fatty acid (iso-C16:0) <-> AMP + fa6coa,Iso-C16:0 CoA Isohexadecanoyl-CoA + Diphosphate | cytosol | 6.2.1.3 | SAGG_RS12040 or SAGG_RS11805 or SAGG_RS08670 | -
fatty-acid--CoA ligase (ISO17) | ATP + CoA + Fatty acid (Iso-C17:0) <-> AMP + fa11coa, Iso-C17:0 CoA Isoheptadecanoyl-CoA + Diphosphate | cytosol | 6.2.1.3 | SAGG_RS12040 or SAGG_RS11805 or SAGG_RS08670 | -
3-hydroxyacyl-CoA dehydrogenase (acetoacetyl-CoA) | Acetoacetyl-CoA + H+ + NADH <-> (S)-3-hydroxybutanoyl-CoA(4-) + NAD+ | cytosol | 1.1.1.35 | (SAGG_RS17360 or SAGG_RS12030) and SAGG_RS12030 | -
3-hydroxyacyl-CoA dehydrogenase (3-oxohexanoyl-CoA) | 3-Oxohexanoyl-CoA + H+ + NADH <-> (S)-3-Hydroxyhexanoyl-CoA + NAD+ | cytosol | 1.1.1.35 | (SAGG_RS17360 or SAGG_RS12030) and SAGG_RS12030 | -
3-hydroxyacyl-CoA dehydrogenase (3-oxooctanoyl-CoA) | 3-Oxooctanoyl-CoA + H+ + NADH <-> (S)-3-Hydroxyoctanoyl-CoA + NAD+ | cytosol | 1.1.1.35 | SAGG_RS12030 and (SAGG_RS12030 or SAGG_RS17360) | -
3-hydroxyacyl-CoA dehydrogenase (3-oxodecanoyl-CoA) | 3-Oxodecanoyl-CoA + H+ + NADH <-> (S)-3-Hydroxydecanoyl-CoA + NAD+ | cytosol | 1.1.1.35 | (SAGG_RS17360 or SAGG_RS12030) and SAGG_RS12030 | -
3-hydroxyacyl-CoA dehydrogenase (3-oxododecanoyl-CoA) | 3-Oxododecanoyl-CoA + H+ + NADH <-> (S)-3-Hydroxydodecanoyl-CoA + NAD+ | cytosol | 1.1.1.35 | SAGG_RS12030 and (SAGG_RS12030 or SAGG_RS17360) | -
3-hydroxyacyl-CoA dehydrogenase (3-oxotetradecanoyl-CoA) | 3-Oxotetradecanoyl-CoA + H+ + NADH <-> (S)-3-Hydroxytetradecanoyl-CoA + NAD+ | cytosol | 1.1.1.35 | (SAGG_RS17360 or SAGG_RS12030) and SAGG_RS12030 | -
3-hydroxyacyl-CoA dehydrogenase (3-oxohexadecanoyl-CoA) | 3-oxopalmitoyl-CoA(4-) + H+ + NADH <-> (S)-3-Hydroxyhexadecanoyl-CoA + NAD+ | cytosol | 1.1.1.35 | (SAGG_RS17360 or SAGG_RS12030) and SAGG_RS12030 | -
3-hydroxyadipyl-CoA dehydrogenase (NADH) | (3S)-3-Hydroxyadipyl-CoA + NAD+ -> H+ + NADH + 3-Oxoadipyl-CoA | cytosol | 1.1.1.35 | (SAGG_RS12030 or SAGG_RS17360) and SAGG_RS12030 | -
beta-ketoacyl-ACP synthase | Acetyl-ACP + H+ + Malonyl-[acyl-carrier protein] -> acyl carrier protein + Acetoacetyl-ACP + CO2 | cytosol | 2.3.1.41 | SAGG_RS14010 and SAGG_RS14015 | -
3-oxoacyl-[acyl-carrier-protein] reductase (n-C4:0) | Acetoacetyl-ACP + H+ + NADPH <-> (3R)-3-Hydroxyacyl-[acyl-carrier protein] + NADP+ | cytosol | 1.1.1.100 | SAGG_RS16210 | -
3-hydroxyacyl-[acyl-carrier-protein] dehydratase (n-C4:0) | (3R)-3-Hydroxyacyl-[acyl-carrier protein] -> But-2-enoyl-[acyl-carrier protein] + H2O | cytosol | 4.2.1.59 | - | -
enoyl-[acyl-carrier-protein] reductase (NADH) (n-C4:0) | But-2-enoyl-[acyl-carrier protein] + H+ + NADH -> Butyryl-ACP (n-C4:0ACP) + NAD+ | cytosol | 1.3.1.9 | SAGG_RS13880 | -
3-oxoacyl-[acyl-carrier-protein] synthase (n-C6:0) | Butyryl-ACP (n-C4:0ACP) + H+ + Malonyl-[acyl-carrier protein] -> 3-Oxohexanoyl-[acyl-carrier protein] + acyl carrier protein + CO2 | cytosol | 2.3.1.41 | SAGG_RS14010 and SAGG_RS14015 | -
3-oxoacyl-[acyl-carrier-protein] reductase (n-C6:0) | 3-Oxohexanoyl-[acyl-carrier protein] + H+ + NADPH <-> (R)-3-Hydroxyhexanoyl-[acyl-carrier protein] + NADP+ | cytosol | 1.1.1.100 | SAGG_RS16210 | -
3-hydroxyacyl-[acyl-carrier-protein] dehydratase (n-C6:0) | (R)-3-Hydroxyhexanoyl-[acyl-carrier protein] -> H2O + trans-Hex-2-enoyl-[acyl-carrier protein] | cytosol | 4.2.1.59 | - | -
enoyl-[acyl-carrier-protein] reductase (NADH) (n-C6:0) | H+ + NADH + trans-Hex-2-enoyl-[acyl-carrier protein] -> Hexanoyl-ACP (n-C6:0ACP) + NAD+ | cytosol | 1.3.1.9 | SAGG_RS13880 | -
3-oxoacyl-[acyl-carrier-protein] synthase (n-C8:0) | H+ + Hexanoyl-ACP (n-C6:0ACP) + Malonyl-[acyl-carrier protein] -> 3-Oxooctanoyl-[acyl-carrier protein] + acyl carrier protein + CO2 | cytosol | 2.3.1.41 | SAGG_RS14015 and SAGG_RS14010 | -
3-oxoacyl-[acyl-carrier-protein] reductase (n-C8:0) | 3-Oxooctanoyl-[acyl-carrier protein] + H+ + NADPH <-> (R)-3-Hydroxyoctanoyl-[acyl-carrier protein] + NADP+ | cytosol | 1.1.1.100 | SAGG_RS16210 | -
3-hydroxyacyl-[acyl-carrier-protein] dehydratase (n-C8:0) | (R)-3-Hydroxyoctanoyl-[acyl-carrier protein] -> H2O + trans-Oct-2-enoyl-[acyl-carrier protein] | cytosol | 4.2.1.59 | - | -
enoyl-[acyl-carrier-protein] reductase (NADH) (n-C8:0) | H+ + NADH + trans-Oct-2-enoyl-[acyl-carrier protein] -> NAD+ + Octanoyl-ACP (n-C8:0ACP) | cytosol | 1.3.1.9 | SAGG_RS13880 | -
3-oxoacyl-[acyl-carrier-protein] synthase (n-C10:0) | H+ + Malonyl-[acyl-carrier protein] + Octanoyl-ACP (n-C8:0ACP) -> 3-Oxodecanoyl-[acyl-carrier protein] + acyl carrier protein + CO2 | cytosol | 2.3.1.41 | SAGG_RS14010 and SAGG_RS14015 | -
3-oxoacyl-[acyl-carrier-protein] reductase (n-C10:0) | 3-Oxodecanoyl-[acyl-carrier protein] + H+ + NADPH <-> (R)-3-Hydroxydecanoyl-[acyl-carrier protein] + NADP+ | cytosol | 1.1.1.100 | SAGG_RS16210 | -
3-hydroxyacyl-[acyl-carrier-protein] dehydratase (n-C10:0) | (R)-3-Hydroxydecanoyl-[acyl-carrier protein] -> H2O + trans-Dec-2-enoyl-[acyl-carrier protein] | cytosol | 4.2.1.59 | - | -
enoyl-[acyl-carrier-protein] reductase (NADH) (n-C10:0) | H+ + NADH + trans-Dec-2-enoyl-[acyl-carrier protein] -> Decanoyl-ACP (n-C10:0ACP) + NAD+ | cytosol | 1.3.1.9 | SAGG_RS13880 | -
3-oxoacyl-[acyl-carrier-protein] synthase (n-C12:0) | Decanoyl-ACP (n-C10:0ACP) + H+ + Malonyl-[acyl-carrier protein] -> 3-Oxododecanoyl-[acyl-carrier protein] + acyl carrier protein + CO2 | cytosol | 2.3.1.41 | SAGG_RS14015 and SAGG_RS14010 | -
3-oxoacyl-[acyl-carrier-protein] reductase (n-C12:0) | 3-Oxododecanoyl-[acyl-carrier protein] + H+ + NADPH <-> (R)-3-Hydroxydodecanoyl-[acyl-carrier protein] + NADP+ | cytosol | 1.1.1.100 | SAGG_RS16210 | -
3-hydroxyacyl-[acyl-carrier-protein] dehydratase (n-C12:0) | (R)-3-Hydroxydodecanoyl-[acyl-carrier protein] -> H2O + trans-Dodec-2-enoyl-[acyl-carrier protein] | cytosol | 4.2.1.59 | - | -
enoyl-[acyl-carrier-protein] reductase (NADH) (n-C12:0) | H+ + NADH + trans-Dodec-2-enoyl-[acyl-carrier protein] -> Dodecanoyl-ACP (n-C12:0ACP) + NAD+ | cytosol | 1.3.1.9 | SAGG_RS13880 | -
3-oxoacyl-[acyl-carrier-protein] synthase (n-C14:0) | Dodecanoyl-ACP (n-C12:0ACP) + H+ + Malonyl-[acyl-carrier protein] -> 3-Oxotetradecanoyl-[acyl-carrier protein] + acyl carrier protein + CO2 | cytosol | 2.3.1.41 | SAGG_RS14010 and SAGG_RS14015 | -
3-oxoacyl-[acyl-carrier-protein] reductase (n-C14:0) | 3-Oxotetradecanoyl-[acyl-carrier protein] + H+ + NADPH <-> (R)-3-Hydroxytetradecanoyl-[acyl-carrier protein] + NADP+ | cytosol | 1.1.1.100 | SAGG_RS16210 | -
3-hydroxyacyl-[acyl-carrier-protein] dehydratase (n-C14:0) | (R)-3-Hydroxytetradecanoyl-[acyl-carrier protein] -> H2O + trans-Tetradec-2-enoyl-[acyl-carrier protein] | cytosol | 4.2.1.59 | - | -
enoyl-[acyl-carrier-protein] reductase (NADH) (n-C14:0) | H+ + NADH + trans-Tetradec-2-enoyl-[acyl-carrier protein] -> Myristoyl-ACP (n-C14:0ACP) + NAD+ | cytosol | 1.3.1.9 | SAGG_RS13880 | -
3-oxoacyl-[acyl-carrier-protein] synthase (n-C16:0) | H+ + Malonyl-[acyl-carrier protein] + Myristoyl-ACP (n-C14:0ACP) -> 3-Oxohexadecanoyl-[acyl-carrier protein] + acyl carrier protein + CO2 | cytosol | 2.3.1.41 | SAGG_RS14010 and SAGG_RS14015 | -
3-oxoacyl-[acyl-carrier-protein] reductase (n-C16:0) | 3-Oxohexadecanoyl-[acyl-carrier protein] + H+ + NADPH <-> R-3-hydroxypalmitoyl-[acyl-carrier protein] + NADP+ | cytosol | 1.1.1.100 | SAGG_RS16210 | -
3-hydroxyacyl-[acyl-carrier-protein] dehydratase (n-C16:0) | R-3-hydroxypalmitoyl-[acyl-carrier protein] -> H2O + trans-Hexadec-2-enoyl-[acyl-carrier protein] | cytosol | 4.2.1.59 | - | -
enoyl-[acyl-carrier-protein] reductase (NADH) (n-C16:0) | H+ + NADH + trans-Hexadec-2-enoyl-[acyl-carrier protein] -> NAD+ + Palmitoyl-ACP (n-C16:0ACP) | cytosol | 1.3.1.9 | SAGG_RS13880 | -
3-oxoacyl-[acyl-carrier-protein] synthase (n-C18:0) | H+ + Malonyl-[acyl-carrier protein] + Palmitoyl-ACP (n-C16:0ACP) -> 3-Oxooctadecanoyl-[acyl-carrier protein] + acyl carrier protein + CO2 | cytosol | 2.3.1.41 | SAGG_RS14010 and SAGG_RS14015 | -
3-oxoacyl-[acyl-carrier-protein] reductase (n-C18:0) | 3-Oxooctadecanoyl-[acyl-carrier protein] + H+ + NADPH <-> (R)-3-Hydroxyoctadecanoyl-[acyl-carrier protein] + NADP+ | cytosol | 1.1.1.100 | SAGG_RS16210 | -
3-hydroxyacyl-[acyl-carrier-protein] dehydratase (n-C18:0) | (R)-3-Hydroxyoctadecanoyl-[acyl-carrier protein] -> H2O + trans-octadec-2-enoyl-[acyl-carrier protein] | cytosol | 4.2.1.59 | - | -
enoyl-[acyl-carrier-protein] reductase (NADH) (n-C18:0) | H+ + NADH + trans-octadec-2-enoyl-[acyl-carrier protein] -> NAD+ + Octadecanoyl-ACP (n-C18:0ACP) | cytosol | 1.3.1.9 | SAGG_RS13880 | -

Subsystem: Fatty acid synthesis